One subsystem of KBase model GCF_000204255.1, a genome-scale metabolic model of Chlamydia psittaci 6BC: 4 reactions.
The model file names no subsystems; reactions are grouped by the subsystem or pathway that their identifiers have in BiGG, VMH, KEGG or MetaCyc, so a group may be only a fragment of its pathway.

- Glucose-1-phosphate + TTP -> PPi + dTDPglucose in the cytosol. dTTP:alpha-D-glucose-1-phosphate thymidylyltransferase (EC 2.7.7.24), no gene assigned.
- dTDPglucose -> H2O + dTDP-4-oxo-6-deoxy-D-glucose in the cytosol. dTDPglucose 4,6-hydro-lyase (EC 4.2.1.46), no gene assigned.
- dTDP-4-oxo-6-deoxy-D-glucose -> dTDP-4-oxo-L-rhamnose in the cytosol. dTDP-4-dehydro-6-deoxy-D-glucose 3,5-epimerase (EC 5.1.3.13), no gene assigned.
- NADPH + H+ + dTDP-4-oxo-L-rhamnose -> NADP + dTDP-rhamnose in the cytosol. dTDP-6-deoxy-L-mannose:NADP+ 4-oxidoreductase (EC 1.1.1.133), no gene assigned.

Subsystem: Streptomycin biosynthesis